Pathway: Cyanoamino acid metabolism - Mesorhizobium sp. AR10
KEGG pathway mesu00460
Organism: Mesorhizobium sp. AR10 (Prokaryotes > Bacteria > Alphaproteobacteria > Mesorhizobium)
Projected from a reference pathway through KEGG orthologs, so not all of it need apply to this organism.
Only part of this genome's gene assignments is listed here.
Class: Metabolism > Metabolism of other amino acids

Reactions:
  Glycine <=> L-Serine. 5,10-Methylenetetrahydrofolate + Glycine + H2O <=> Tetrahydrofolate + L-Serine (R00945, EC 2.1.2.1). Catalysed by glycine hydroxymethyltransferase: LHFGNBLO_004667.
